NAD metabolism in an organism or community that the file does not name
Subsystem of recon2 (opencobra/cobratoolbox), a genome-scale metabolic model of an organism or community that the file does not name. It holds 25 reactions and 20 genes.

- H2O + NAD(1-) -> ADP-D-ribose(2-) + H+ + nicotinamide in the extracellular space. NAD nucleosidase,extracellular (EC 3.2.2.5, 3.2.2.6, 3.5.1.-), encoded by HGNC:1667.
- H2O + NADP(3-) -> ADP-D-ribose 2'-phosphate(4-) + H+ + nicotinamide in the extracellular space. NADP nucleosidase,extracellular (EC 3.2.2.6), encoded by HGNC:1667.
- ATP(4-) + H+ + NMN(-) -> NAD(1-) + diphosphate(3-) in the mitochondrion. nicotinamide-nucleotide adenylyltransferase, mitochondrial (EC 2.7.7.1, 2.7.7.18), encoded by HGNC:20989.
- ATP(4-) + NAD(1-) -> ADP(3-) + H+ + NADP(3-) in the mitochondrion. NAD kinase  mitochondrial (EC 2.7.1.23), encoded by HGNC:26404.
- H+ [cytosol] + NADH(2-) [mitochondrion] + NADP(3-) [mitochondrion] -> H+ [mitochondrion] + NAD(1-) [mitochondrion] + NADPH(4-) [mitochondrion]. NAD(P) transhydrogenase (EC 1.6.1.2, 1.6.1.5), encoded by HGNC:7863.
- ATP(4-) + H+ + NMN(-) -> NAD(1-) + diphosphate(3-) in the nucleus. nicotinamide-nucleotide adenylyltransferase (EC 2.7.7.1, 2.7.7.18), encoded by HGNC:17877.
- ATP(4-) + H+ + nicotinate D-ribonucleotide(2-) -> deamido-NAD(+) + diphosphate(3-) in the mitochondrion. nicotinate-nucleotide adenylyltransferase, mitochondrial (EC 2.7.7.1, 2.7.7.18), encoded by HGNC:20989.
- ATP(4-) + H+ + nicotinate D-ribonucleotide(2-) -> deamido-NAD(+) + diphosphate(3-) in the nucleus. nicotinate-nucleotide adenylyltransferase (EC 2.7.7.1, 2.7.7.18), encoded by HGNC:17877.
- phosphate + N-ribosylnicotinamide <-> H+ + nicotinamide + alpha-D-ribose 1-phosphate(2-) in the cytosol. purine-nucleoside phosphorylase (EC 2.4.2, 2.4.2.1), encoded by HGNC:7892.
- H+ + nicotinamide + 5-O-phosphonato-alpha-D-ribofuranosyl diphosphate(5-) -> NMN(-) + diphosphate(3-) in the cytosol. NMN synthetase (EC 2.4.2.12), encoded by HGNC:30092.
- ATP(4-) + H+ + NMN(-) <-> NAD(1-) + diphosphate(3-) in the cytosol. nicotinamide-nucleotide adenylyltransferase, encoded by HGNC:16789 or HGNC:20989.
- ATP(4-) + NAD(1-) -> ADP(3-) + H+ + NADP(3-) in the cytosol. NAD kinase (EC 2.7.1.23), encoded by HGNC:29831.
- H2O + NADP(3-) -> ADP-D-ribose 2'-phosphate(4-) + H+ + nicotinamide in the cytosol. NADP nucleosidase (EC 3.2.2.6), no gene assigned.
- S-adenosyl-L-methionine + nicotinamide -> 1-methylnicotinamide + S-adenosyl-L-homocysteine in the cytosol. Nicotinamide N-methyltransferase (EC 2.1.1.1), encoded by HGNC:7861.
- H2O + NAD(1-) -> ADP-D-ribose(2-) + H+ + nicotinamide in the cytosol. NAD nucleosidase (EC 3.2.2.5, 3.2.2.6, 3.5.1.-), no gene assigned.
- nicotinate D-ribonucleotide(2-) + diphosphate(3-) <-> H+ + nicotinic acid + 5-O-phosphonato-alpha-D-ribofuranosyl diphosphate(5-) in the cytosol. Nicotinate D-ribonucleotide:pyrophosphate phosphoribosyltransferase Nicotinate and nicotinamide metabolism EC:2.4.2.11, encoded by HGNC:30450 or HGNC:9755.
- H+ + nicotinic acid + alpha-D-ribose 1-phosphate(2-) -> D-ribosylnicotinate + phosphate in the cytosol. nucleotide phosphatase (EC 2.4.2.1), encoded by HGNC:7892.
- ATP(4-) + D-ribosylnicotinate -> ADP(3-) + H+ + nicotinate D-ribonucleotide(2-) in the cytosol. Nicotinate D-ribonucleotide synthase (ATP) (EC 2.7.1.173), no gene assigned.
- ATP(4-) + H+ + nicotinate D-ribonucleotide(2-) -> deamido-NAD(+) + diphosphate(3-) in the cytosol. nicotinate-nucleotide adenylyltransferase (EC 2.7.7.1, 2.7.7.18), encoded by HGNC:16789 or HGNC:17877 or HGNC:20989.
- ATP(4-) + deamido-NAD(+) + L-glutamine + H2O -> AMP(2-) + L-glutamate(1-) + H+ + NAD(1-) + diphosphate(3-) in the cytosol. NAD synthase (glutamine-hydrolysing) (EC 6.3.5.1), encoded by HGNC:29832.
- deamido-NAD(+) + H2O <-> AMP(2-) + 2 H+ + nicotinate D-ribonucleotide(2-) in the cytosol. Deamino-NAD+ nucleotidohydrolase Nicotinate and nicotinamide metabolism EC:3.6.1.9, no gene assigned.
- H2O + nicotinate D-ribonucleotide(2-) -> D-ribosylnicotinate + phosphate in the cytosol. Nicotinate D-ribonucleotide phosphohydrolase (EC 3.1.3.-, 3.1.3.5), encoded by HGNC:17144 or HGNC:17818 or HGNC:17820 or HGNC:8021 or HGNC:8022.
- H2O + NMN(-) <-> ammonium + nicotinate D-ribonucleotide(2-) in the cytosol. Nicotinamide-D-ribonucleotide amidohydrolase Nicotinate and nicotinamide metabolism EC:3.5.1.42, no gene assigned.
- 2 H+ + 5-O-phosphonato-alpha-D-ribofuranosyl diphosphate(5-) + quinolinate(2-) -> CO2 + nicotinate D-ribonucleotide(2-) + diphosphate(3-) in the cytosol. Nicotinate-nucleotide diphosphorylase (carboxylating) (EC 2.4.2.19), encoded by HGNC:23287.
- ATP(4-) + N-ribosylnicotinamide -> ADP(3-) + H+ + NMN(-) in the cytosol. ribosylnicotinamide kinase (EC 2.7.1.22), encoded by HGNC:26057.

Genes: HGNC:29831, HGNC:1667, HGNC:29832, HGNC:20989, HGNC:17877, HGNC:16789, HGNC:30092, HGNC:7861, HGNC:7892, HGNC:17144, HGNC:17818, HGNC:17820, HGNC:8021, HGNC:8022, HGNC:26057, HGNC:30450, HGNC:9755, HGNC:23287, HGNC:26404, HGNC:7863